cyanide detoxification I in Phenylobacterium zucineum
Subsystem of Phenylobacterium-zucineum (paromita98/RECONSTRUCTION-OF-GENOME-SCALE-METABOLIC-MODEL), a genome-scale metabolic model of Phenylobacterium zucineum. It holds 3 reactions.

1. Cysteine hydrogen-sulfide-lyase (adding HCN) (rxn02041_c0), EC 4.4.1.9
   HCN + Cysteine <=> H+ + H2S + L-3-Cyanoalanine  (cytosol)

2. L-cysteine hydrogen-sulfide-lyase (adding HCN) (rxn02516_c0), EC 4.4.1.9
   L-Cysteine + HCN => H+ + H2S + L-3-Cyanoalanine  (cytosol)

3. Cysteine hydrogen-sulfide-lyase (adding HCN) (rxn15370_c0), EC 4.4.1.9
   HCN + D-Cysteine => H+ + H2S + L-3-Cyanoalanine  (cytosol)